AGORA2 Clostridium botulinum B str Eklund 17B: Miscellaneous
Organism: Clostridium botulinum B str Eklund 17B
14 reactions and 28 genes.

- alpha-Amino acid + H2O + NADP+ <-> 2-Oxocarboxylate + NADPH + Ammonium in the cytosol. alpha-amino acid:NADP+ oxidoreductase (deaminating), encoded by WP_012423440.1.
- Amide + H2O <-> R total + Ammonium in the cytosol. Amide hydrolase, encoded by CB17B_RS03040 or (CB17B_RS02640 or CB17B_RS12555).
- 2,3-bisphosphonato-D-glycerate(5-) + ATP + H+ <-> ADP + Cyclic 2,3-bisphospho-D-glycerate + phosphate in the cytosol. cyclic 2,3-diphosphoglycerate synthase, encoded by WP_012425098.1 or CB17B_RS01735.
- L-arginine + Glyceraldehyde 3-phosphate <-> H+ + L-N2-(2-Carboxyethyl)arginine + phosphate in the cytosol. D-Glyceraldehyde 3-phosphate phosphatase, encoded by WP_012423720.1 or CB17B_RS16985 or WP_012424766.1 or CB17B_RS02460.
- CO2 + H2O <-> H+ + Bicarbonate in the cytosol. Carboxylic Acid Dissociation (EC 4.2.1.1), encoded by (WP_012424643.1 or CB17B_RS01695) or (WP_012422799.1 or WP_012425569.1).
- Peptidylproline-(Omega=0) <-> Peptidylproline-(Omega=180) in the cytosol. Peptidylproline Cis-Trans-Isomerase (EC 5.2.1.8), encoded by WP_012423113.1 or WP_012423433.1.
- tRNA-Containing-N7-Methylguanine + S-Adenosyl-L-homocysteine + H+ <-> tRNA-Guanine + S-Adenosyl-L-methionine in the cytosol. S-Adenosyl-L-Methionine:tRNA Guanine N7-Methyltransferase; (EC 2.1.1.33), encoded by WP_041712348.1.
- 2-Hydroxymethylnaphthalene + NAD+ <-> 2-Naphthaldehyde + H+ + NADH in the cytosol. alcohol:NAD+ oxidoreductase, encoded by WP_012425595.1 or WP_012425854.1 or CB17B_RS08405 or WP_012425447.1 or WP_012423960.1 or WP_012423408.1 or WP_012424983.1 or CB17B_RS15970 or CB17B_RS14365.
- 1-Hydroxymethylnaphthalene + NAD+ <-> 1-Naphthaldehyde + H+ + NADH in the cytosol. alcohol:NAD+ oxidoreductase, encoded by WP_012425447.1 or WP_012425854.1 or CB17B_RS08405 or WP_012425595.1 or CB17B_RS14365 or CB17B_RS15970 or WP_012424983.1 or WP_012423960.1 or WP_012423408.1.
- Primary alcohol + NAD+ <-> Aldehyde + H+ + NADH in the cytosol. primary_alcohol:NAD+ oxidoreductase, encoded by CB17B_RS14365 or WP_012424983.1 or CB17B_RS15970 or WP_012423408.1 or WP_012423960.1 or WP_012425447.1 or CB17B_RS08405 or WP_012425854.1 or WP_012425595.1.
- Aldehyde + H2O + O2 -> R total + Hydrogen peroxide + H+ in the cytosol. Aldehyde:oxygen oxidoreductase, encoded by WP_012423630.1.
- Hydrogen peroxide + methanol -> formaldehyde + 2 H2O in the cytosol. Peroxidase (Multiple Substrates) (EC 1.11.1.21, 1.11.1.6, 1.11.1.7), encoded by CB17B_RS06635 or CB17B_RS06635.
- Secondary alcohol + NAD+ <-> H+ + Ketone + NADH in the cytosol. Secondary_alcohol:NAD+ oxidoreductase, encoded by WP_012425854.1 or CB17B_RS08405 or WP_012425447.1 or WP_012425595.1 or CB17B_RS14365 or WP_012423960.1 or WP_012423408.1 or CB17B_RS15970 or WP_012424983.1.
- Methylmalonate + Hydrogen peroxide + H+ <-> 2-methyl-3-oxopropanoate + H2O + O2 in the cytosol. (S)-Methylmalonate Semialdehyde:Oxygen Oxidoreductase Valine, Leucine And Isoleucine Degradation (EC 1.2.3.1), encoded by WP_012423630.1.

Genes: WP_012423440.1, WP_012423630.1, CB17B_RS03040, CB17B_RS02640, CB17B_RS12555, WP_012425098.1, CB17B_RS01735, WP_012423720.1, CB17B_RS16985, WP_012424766.1, CB17B_RS02460, WP_012424643.1, CB17B_RS01695, WP_012422799.1, WP_012425569.1, WP_012423113.1, WP_012423433.1, WP_041712348.1, WP_012425595.1, WP_012425854.1, CB17B_RS08405, WP_012425447.1, WP_012423960.1, WP_012423408.1, WP_012424983.1, CB17B_RS15970, CB17B_RS14365, CB17B_RS06635